Glyoxylate and dicarboxylate metabolism in Desulfurococcus mucosus (strain ATCC 35584 / DSM 2162 / JCM 9187 / O7/1)
Subsystem of Path2Models BMID000000141869, a genome-scale metabolic model of Desulfurococcus mucosus (strain ATCC 35584 / DSM 2162 / JCM 9187 / O7/1). It holds 11 reactions and 13 genes.
The model assigns no subsystems; reactions are grouped by the KEGG pathway of their KEGG reaction, so a group may be only a fragment of its pathway. Arrows are two-way because the pipeline did not curate directions.

reaction | equation | compartment | EC | gene rule | PMID
MNXR341_i: Acetyl-CoA:acetyl-CoA C-acetyltransferase | CoA + acetoacetyl-CoA(4-) <=> 2 acetyl-CoA(4-) | intracellular | 2.3.1.16, 2.3.1.9 | DESMU_RS01975 [Desmu_0383] | -
MNXR1298_i: acetyl-CoA:oxaloacetate C-acetyltransferase (thioester-hydrolysing) | H2O + acetyl-CoA(4-) + oxaloacetate <=> H(+) + CoA + citrate | intracellular | 2.3.3.1, 2.3.3.3, 4.1.3.7 | - | -
MNXR443_i: citrate hydro-lyase (cis-aconitate-forming) | H2O + cis-aconitate(3-) <=> citrate | intracellular | 4.2.1.3, 4.2.1.4 | MetaCyc_GHQE_712_MONOMER | -
MNXR32767_i: L-Glutamate:ammonia ligase (ADP-forming) | H(+) + L-glutamine zwitterion + ADP + phosphate <=> NH4(+) + ATP + L-glutamate | intracellular | 6.3.1.2 | DESMU_RS00875 [Desmu_0166] or MetaCyc_GHQE_177_MONOMER | -
MNXR2758_i: glycine synthase | glycine + (6S)-5,6,7,8-tetrahydrofolate + NAD(+) <=> NADH(2-) + CO(2) + NH4(+) + (6R)-5,10-methylenetetrahydrofolate | intracellular | 1.4.4.2, 1.8.1.4, 2.1.2.10 | gcvH [Desmu_0682] or gcvT [Desmu_0680] or MetaCyc_GHQE_697_MONOMER | -
MNXR2619_i: 5,10-Methylenetetrahydrofolate:glycine hydroxymethyltransferase | (6R)-5,10-methylenetetrahydrofolate + H2O + glycine <=> L-serine + (6S)-5,6,7,8-tetrahydrofolate | intracellular | 2.1.2.1 | glyA [Desmu_0681] or gcvT [Desmu_0680] or MetaCyc_GHQE_698_MONOMER | -
MNXR5465_i: L-Serine:glyoxylate aminotransferase | L-serine + glyoxylate <=> glycine + 3-hydroxypyruvate | intracellular | 2.6.1.45 | glyA [Desmu_0681] | -
MNXR2317_i: 10-Formyltetrahydrofolate amidohydrolase | H2O + 10-formyltetrahydrofolate(2-) <=> H(+) + formate + (6S)-5,6,7,8-tetrahydrofolate | intracellular | 3.5.1.10 | - | -
MNXR3464_i: (S)-malate:NAD+ oxidoreductase | H(+) + NADH(2-) + oxaloacetate <=> NAD(+) + (S)-malate | intracellular | 1.1.1.299, 1.1.1.37, 1.1.1.38 | - | -
MNXR13127_i: D-Ribulose 1,5-bisphosphate oxygenase | 2 H(+) + 3-phospho-D-glycerate + 2-phosphonatoglycolate(3-) <=> D-ribulose 1,5-bisphosphate(4-) + dioxygen | intracellular | 4.1.1.-, 4.1.1.39 | rbcL [Desmu_1141] | -
MNXR4193_i: 2-Phosphoglycolate phosphohydrolase | H2O + 2-phosphonatoglycolate(3-) <=> glycolate + phosphate | intracellular | 3.1.3.18 | DESMU_RS00330 [Desmu_0063] or DESMU_RS01295 [Desmu_0247] or MetaCyc_GHQE_66_MONOMER | -